One subsystem of Generated by homology with MetaCyc database (JunGeng/Microbiota-D3), a genome-scale metabolic model of an organism or community that the file does not name: 3 reactions and 3 genes.

1. glycerol-3-phosphate dehydrogenase, EC 1.1.1.94
   glycerone phosphate + NADH-P-OR-NOP + H+ => sn-glycerol 3-phosphate + NAD(P)+  (system)
   Genes: WP_024852424.1

2. 1-acylglycerol-3-phosphate acyltransferase;lysophosphatidate acyltransferase;acyl-[acp]:1-acyl-sn-glycerol-3-phosphate 2-O-acyltransferase;1-acyl-sn-gylcerol-3-phosphate acyl transferase, EC 2.3.1.51
   Acyl-[acyl-carrier protein] + ACYL-SN-GLYCEROL-3P => Acyl carrier protein + 1-acyl-2-hexadecenoyl-sn-glycero-3-phosphate  (system)
   Genes: WP_024853945.1

3. phosphatidate cytidylyltransferase;CTP:phosphatidate cytidyltransferase;CDP-diacylglycerol synthase, EC 2.7.7.41
   CTP + 1-acyl-2-hexadecenoyl-sn-glycero-3-phosphate + H+ => CDP-DAG + diphosphate  (system)
   Genes: WP_024852812.1

Subsystem: CDP-diacylglycerol biosynthesis II